762967.3 (emmamglass/ProbioticsAndWomensHealth): Phenylalanine metabolism
Organism: Sutterella parvirubra YIT 11816
10 reactions and 25 genes.
The model file names no subsystems; reactions are grouped by the subsystem or pathway that their identifiers have in BiGG, VMH, KEGG or MetaCyc, so a group may be only a fragment of its pathway.
Identifiers like sthr:BXT84_12400 are KEGG genes, often of other species, which seem to stand in for this genome's matching genes.

- (3S)-3-Hydroxyadipyl-CoA ⇌ 5-Carboxy-2-pentenoyl-CoA + H2O in the cytosol. 2,3-Dehydroadipyl-Coa Hydratase (EC 4.2.1.17), encoded by sthr:BXT84_12400.
- Hippurate + H2O ⇌ Glycine + Benzoate in the cytosol. N-Benzoylglycine amidohydrolase (EC 3.5.1.32), encoded by bapi:BBC0122_000740 or haa:A5892_06050 or raq:Rahaq2_2892 or phs:C2L64_21410 or pfx:A7318_06130 or ccup:BKK81_15095 or cnc:CNE_1c00710 or ngl:RG1141_CH37520 or hhf:E2K99_16320 or labr:CHH27_11935 or pami:JCM7686_2711.
- L-Glutamate + Phenylpyruvate ⇌ 2-Oxoglutarate + L-Phenylalanine in the cytosol. Phenylalanine Transaminase (EC 2.6.1.1, 2.6.1.5, 2.6.1.57), encoded by sutk:FG381_04470 or sutt:SUTMEG_11290 or sutt:SUTMEG_13210.
- 2-Phenylacetamide + H2O + H+ ⇌ NH3 + PACT in the cytosol. 2-phenylacetamide amidohydrolase (EC 3.5.1.4), encoded by lagg:B0E33_10030.
- CoA + PACT + ATP → AMP + Phenylacetyl-CoA + PPi + 2 H+ in the cytosol. Phenylacetate-Coa Ligase (EC 6.2.1.30), encoded by dalk:DSCA_28400 or dwd:DSCW_47150 or dba:Dbac_1405.
- 2 Chinone + H2O + Phenylacetyl-CoA ⇌ Phenylglyoxylyl-CoA + 2 Quinol in the cytosol. phenylacetyl-CoA:quinone oxidoreductase (EC 1.17.5.1), encoded by eba:ebA5392 or azi:AzCIB_2844 or acom:CEW83_03760.
- H2O + Phenylglyoxylyl-CoA → Benzoylformate + CoA + H+ in the cytosol. phenylglyoxylyl-CoA hydrolase (EC 3.1.2.25), encoded by eba:ebA5392 or azi:AzCIB_2844 or acom:CEW83_03760.
- Oxopent-4-enoate + H2O ⇌ 4-Hydroxy-2-oxovalerate in the cytosol. 2-oxopent-4-enoate hydratase (EC 4.2.1.80), encoded by ebw:BWG_0239.
- (E)-Cinnamate + NADH + H+ ⇌ Phenylpropanoate + NAD in the cytosol. Phenylpropanoate:NAD+ delta2-oxidoreductase (EC 1.3.1.31), encoded by mas:Mahau_0110.
- O2 + Phenylpyruvate → 2-Hydroxyphenylacetate + CO2 in the cytosol. Phenylpyruvate Dioxygenase (EC 1.13.11.27), encoded by erwi:GN242_11375.